AGORA 1.03 Enterobacter cloacae EcWSU1: Glycolysis/gluconeogenesis
Organism: Enterobacter cloacae EcWSU1
38 reactions and 61 genes.

1. 6-phospho-beta-glucosidase (6PHBG), EC 3.2.1.86
   H2O + Salicin 6-phosphate => 2-(Hydroxymethyl)phenol + D-Glucose 6-phosphate  (cytosol)
   Genes: g.23417.CDS.3721 or g.23417.CDS.4026 or g.23417.CDS.1822 or g.23417.CDS.2657 or g.23417.CDS.3825

2. alpha-D-Glucose 6-phosphate ketol-isomerase (G6PI), EC 5.1.3.15, 5.3.1.9
   D-Glucose 6-phosphate <=> beta-D-glucose 6-phosphate  (cytosol)
   Genes: g.23417.CDS.722 or g.23417.CDS.235

3. beta-D-Glucose 6-phosphate ketol-isomerase (G6PI3), EC 5.3.1.9
   beta-D-glucose 6-phosphate <=> D-Fructose 6-phosphate  (cytosol)
   Genes: g.23417.CDS.722 or g.23417.CDS.235

4. Phosphofructokinase (PFK), EC 2.7.1.11
   ATP + D-Fructose 6-phosphate => ADP + D-Fructose 1,6-bisphosphate + H+  (cytosol)
   Genes: 1045856.3.peg.1753 or 1045856.3.peg.4330

5. Fructose-Bisphosphate Aldolase (FBA), EC 4.1.2.13
   D-Fructose 1,6-bisphosphate <=> Dihydroxyacetone phosphate + Glyceraldehyde 3-phosphate  (cytosol)
   Genes: 1045856.3.peg.2941 or 1045856.3.peg.3620

6. Triose-Phosphate Isomerase (TPI), EC 5.3.1.1
   Dihydroxyacetone phosphate <=> Glyceraldehyde 3-phosphate  (cytosol)
   Genes: 1045856.3.peg.4326

7. Glyceraldehyde-3-Phosphate Dehydrogenase (GAPD), EC 1.2.1.12, 1.2.1.59
   Glyceraldehyde 3-phosphate + NAD+ + phosphate <=> 3-Phospho-D-glyceroyl phosphate + H+ + NADH  (cytosol)
   Genes: 1045856.3.peg.1706 or 1045856.3.peg.2037 or 1045856.3.peg.2643

8. Acylphosphatase (ACYP), EC 3.6.1.7
   3-Phospho-D-glyceroyl phosphate + H2O => 3-Phospho-D-glycerate + H+ + phosphate  (cytosol)
   Genes: g.23417.CDS.1353

9. Phosphoglycerate Kinase (PGK), EC 2.7.2.3
   3-Phospho-D-glycerate + ATP <=> 3-Phospho-D-glyceroyl phosphate + ADP  (cytosol)
   Genes: 1045856.3.peg.3621

10. Diphosphoglyceromutase (DPGM), EC 5.4.2.4
   3-Phospho-D-glyceroyl phosphate <=> 2,3-bisphosphonato-D-glycerate(5-) + H+  (cytosol)
   Genes: g.23417.CDS.2725

11. D-Glyceraldehyde-3-phosphate:NADP+ oxidoreductase(phosphorylating) (GAPD_NADP)
   Glyceraldehyde 3-phosphate + NADP+ + phosphate <=> 3-Phospho-D-glyceroyl phosphate + H+ + NADPH  (cytosol)
   Genes: g.23417.CDS.843 or g.23417.CDS.3663 or g.23417.CDS.2501

12. Phosphoglycerate Mutase (PGM), EC 5.4.2.1, 5.4.2.11, 5.4.2.12
   D-Glycerate 2-phosphate <=> 3-Phospho-D-glycerate  (cytosol)
   Genes: 1045856.3.peg.117 or 1045856.3.peg.1257 or 1045856.3.peg.601

13. Fructose-Bisphosphatase (FBP), EC 3.1.3.11
   D-Fructose 1,6-bisphosphate + H2O => D-Fructose 6-phosphate + phosphate  (cytosol)
   Genes: 1045856.3.peg.424 or 1045856.3.peg.4322

14. Glucose-6-Phosphate Isomerase (PGI), EC 5.3.1.9
   D-Glucose 6-phosphate <=> D-Fructose 6-phosphate  (cytosol)
   Genes: 1045856.3.peg.231 or 1045856.3.peg.632 or 1045856.3.peg.633

15. phosphoglucomutase (PGMT2)
   beta D-Glucose 1-phosphate <=> beta-D-glucose 6-phosphate  (cytosol)
   Genes: g.23417.CDS.2660 or g.23417.CDS.2660

16. Phosphoglucomutase (PGMT), EC 5.4.2.2, 5.4.2.5, 5.4.2.8
   D-Glucose 1-phosphate <=> D-Glucose 6-phosphate  (cytosol)
   Genes: g.23417.CDS.1626 or g.23417.CDS.2660

17. Salicin 6 phosphate glucohydrolase (6PHBG2)
   H2O + Salicin 6-phosphate => 2-(Hydroxymethyl)phenol + beta-D-glucose 6-phosphate  (cytosol)
   Genes: g.23417.CDS.3567 or (g.23417.CDS.3825 or g.23417.CDS.3721 or g.23417.CDS.2657 or g.23417.CDS.1822 or g.23417.CDS.4026) or (g.23417.CDS.3825 or g.23417.CDS.2657 or g.23417.CDS.1822 or g.23417.CDS.4026 or g.23417.CDS.3721)

18. Arbutin 6-phosphate glucohydrolase (AB6PGH), EC 3.2.1.86
   Arbutin 6-phosphate + H2O => D-Glucose 6-phosphate + Hydroquinone  (cytosol)
   Genes: g.23417.CDS.3825 or g.23417.CDS.2657 or g.23417.CDS.1822 or g.23417.CDS.4026 or g.23417.CDS.3721

19. Arbutin 6-phosphate glucohydrolase (AB6PGH2)
   Arbutin 6-phosphate + H2O => beta-D-glucose 6-phosphate + Hydroquinone  (cytosol)
   Genes: g.23417.CDS.3567 or (g.23417.CDS.3721 or g.23417.CDS.1822 or g.23417.CDS.4026 or g.23417.CDS.2657 or g.23417.CDS.3825) or (g.23417.CDS.3825 or g.23417.CDS.1822 or g.23417.CDS.4026 or g.23417.CDS.2657 or g.23417.CDS.3721)

20. alcohol dehydrogenase (ethanol) (ALCD2x), EC 1.1.1.1, 1.1.1.71
   ethanol + NAD+ <=> acetaldehyde + H+ + NADH  (cytosol)
   Genes: (g.23417.CDS.2656 or g.23417.CDS.2673 or g.23417.CDS.3018 or g.23417.CDS.3792 or g.23417.CDS.2511 or g.23417.CDS.619) or (g.23417.CDS.2656 or g.23417.CDS.3792 or g.23417.CDS.2673 or g.23417.CDS.3018 or g.23417.CDS.619 or g.23417.CDS.2511)

21. Aldehyde Dehydrogenase (Acetaldehyde, NAD) (ALDD2x), EC 1.2.1.3, 1.2.1.5
   acetaldehyde + H2O + NAD+ => acetate + 2 H+ + NADH  (cytosol)
   Genes: g.23417.CDS.62 or g.23417.CDS.3956

22. Acetyl Coenzyme A Synthetase (ACS), EC 6.2.1.1
   acetate + ATP + CoA => Acetyl-CoA + AMP + Diphosphate  (cytosol)
   Genes: g.23417.CDS.340

23. pyruvate dehydrogenase (dihydrolipoamide) reversible (PDHbr), EC 2.3.1.12, 2.3.1.168
   S-Acetyldihydrolipoamide + CoA <=> Acetyl-CoA + dihydrolipoamide  (cytosol)
   Genes: g.23417.CDS.256

24. Thiamin diphosphate carboxylase (THMPPC)
   acetaldehyde + Thiamine diphosphate <=> Hydroxy ethyl Thiamin diphosphate  (cytosol)
   Genes: g.23417.CDS.3040 or g.23417.CDS.3040

25. 6-phospho-beta-glucosidase (BGLA1)
   6-Phospho-beta-D-glucosyl-(1,4)-D-glucose + H2O => D-Glucose 6-phosphate + D-glucose  (cytosol)
   Genes: (g.23417.CDS.3721 or g.23417.CDS.2657 or g.23417.CDS.4026 or g.23417.CDS.1822 or g.23417.CDS.3825) or (g.23417.CDS.2657 or g.23417.CDS.1822 or g.23417.CDS.4026 or g.23417.CDS.3721 or g.23417.CDS.3825)

26. aldose 1-epimerase (glucose), reversible (GALM1r)
   beta D-glucose <=> D-glucose  (cytosol)
   Genes: g.23417.CDS.1511 or g.23417.CDS.1469

27. Hexokinase (D-Glucose:ATP) (HEX1), EC 2.7.1.1, 2.7.1.2
   ATP + D-glucose => ADP + D-Glucose 6-phosphate + H+  (cytosol)
   Genes: 1045856.3.peg.3150 or 1045856.3.peg.883

28. Enolase (ENO), EC 4.2.1.11
   D-Glycerate 2-phosphate <=> H2O + Phosphoenolpyruvate  (cytosol)
   Genes: 1045856.3.peg.3497

29. Pyruvate Kinase (PYK), EC 2.7.1.40
   ADP + H+ + Phosphoenolpyruvate => ATP + pyruvate  (cytosol)
   Genes: g.23417.CDS.2163 or g.23417.CDS.1298

30. L-Lactate Dehydrogenase (LDH_L), EC 1.1.1.27
   (S)-lactate + NAD+ <=> H+ + NADH + pyruvate  (cytosol)
   Genes: g.23417.CDS.836 or g.23417.CDS.836

31. pyruvate dehydrogenase (lipoamide) (PDHa), EC 1.2.4.1
   H+ + lipoamide + pyruvate => S-Acetyldihydrolipoamide + CO2  (cytosol)

32. phosphoenolpyruvate synthase (PPS), EC 2.7.9.2
   ATP + H2O + pyruvate => AMP + 2 H+ + Phosphoenolpyruvate + phosphate  (cytosol)
   Genes: g.23417.CDS.1034 or g.23417.CDS.1161

33. fructose-1-phosphate kinase (FRUK), EC 2.7.1.56
   ATP + D-Fructose 1-phosphate => ADP + D-Fructose 1,6-bisphosphate + H+  (cytosol)
   Genes: 1045856.3.peg.3002

34. Glucose-1-phosphatase, irreversible (G1PPi)
   D-Glucose 1-phosphate + H2O => D-glucose + phosphate  (cytosol)
   Genes: g.23417.CDS.1506

35. glucose-1-phosphate adenylyltransferase (GLGC), EC 2.7.7.27
   ATP + D-Glucose 1-phosphate + H+ => ADP alpha-D-glucoside(2-) + Diphosphate  (cytosol)
   Genes: unknown gene and g.23417.CDS.4333

36. ATPD-glucose 6-phosphotransferase (HEXb)
   ATP + beta D-glucose => ADP + beta-D-glucose 6-phosphate + H+  (cytosol)
   Genes: g.23417.CDS.3807

37. Phosphoenolpyruvate Carboxykinase (GTP) (PEPCK)
   GTP + Oxaloacetate => CO2 + GDP + Phosphoenolpyruvate  (cytosol)
   Genes: g.23417.CDS.837

38. Phosphofructokinase (PFK_2), EC 2.7.1.11, 2.7.1.144, 2.7.1.56
   ATP + D-Tagatose 6-phosphate => ADP + H+ + D-Tagatose 1,6-biphosphate  (cytosol)
   Genes: (unknown gene and g.23417.CDS.3227) or g.23417.CDS.4293 or g.23417.CDS.1886

Genes: g.23417.CDS.3721, g.23417.CDS.4026, g.23417.CDS.1822, g.23417.CDS.2657, g.23417.CDS.3825, g.23417.CDS.3567, g.23417.CDS.340, g.23417.CDS.1353, g.23417.CDS.2656, g.23417.CDS.2673, g.23417.CDS.3018, g.23417.CDS.3792, g.23417.CDS.2511, g.23417.CDS.619, g.23417.CDS.62, g.23417.CDS.3956, g.23417.CDS.2725, 1045856.3.peg.3497, 1045856.3.peg.2941, 1045856.3.peg.3620, 1045856.3.peg.424, 1045856.3.peg.4322, 1045856.3.peg.3002, g.23417.CDS.1506, g.23417.CDS.722, g.23417.CDS.235, g.23417.CDS.1511, g.23417.CDS.1469, 1045856.3.peg.1706, 1045856.3.peg.2037, 1045856.3.peg.2643, g.23417.CDS.843, g.23417.CDS.3663, g.23417.CDS.2501, g.23417.CDS.4333, 1045856.3.peg.3150, 1045856.3.peg.883, g.23417.CDS.3807, g.23417.CDS.836, g.23417.CDS.256, g.23417.CDS.837, 1045856.3.peg.1753, 1045856.3.peg.4330, g.23417.CDS.3227, g.23417.CDS.4293, g.23417.CDS.1886, 1045856.3.peg.231, 1045856.3.peg.632, 1045856.3.peg.633, 1045856.3.peg.3621, 1045856.3.peg.117, 1045856.3.peg.1257, 1045856.3.peg.601, g.23417.CDS.1626, g.23417.CDS.2660, g.23417.CDS.1034, g.23417.CDS.1161, g.23417.CDS.2163, g.23417.CDS.1298, g.23417.CDS.3040, 1045856.3.peg.4326